Carica_papaya_SEED_model (dengxiao01/model_contorl): ubiquinol-9 biosynthesis (eukaryotic)
Organism: Carica papaya
3 reactions and 1 gene.
The model file names no subsystems; reactions are grouped by the subsystem or pathway that their identifiers have in BiGG, VMH, KEGG or MetaCyc, so a group may be only a fragment of its pathway.

1. RXN-9278 (rxn25475_m0), EC 1.14.13.-
   NADPH + O2 + H+ + Nonaprenyl-4-hydroxybenzoate -> H2O + NADP + 3,4-dihydroxy-5-all-trans-nonaprenylbenzoate  (mitochondria_0)
   Genes: evm.model.supercontig_59.105

2. 3-nonaprenyl-4,5-dihydroxybenzoate methyltransferase (rxn22116_m0), EC 2.1.1.114
   S-Adenosyl-L-methionine + 3,4-dihydroxy-5-all-trans-nonaprenylbenzoate <-> S-Adenosyl-homocysteine + H+ + 3-(3,7,11,15,19,23-nonamethyltetracosa-2,6,10,14,18,22-hexaenyl) -4-hydroxy-5-methoxy-benzoic acid  (mitochondria_0)
   Genes: unknown gene

3. RXN-9284 (rxn25480_m0), EC 4.1.1.-
   H+ + 3-(3,7,11,15,19,23-nonamethyltetracosa-2,6,10,14,18,22-hexaenyl) -4-hydroxy-5-methoxy-benzoic acid -> CO2 + 2-methoxy-6-(all-trans-nonaprenyl)phenol  (mitochondria_0)
   Genes: unknown gene